Porphyrin and chlorophyll metabolism in Gardnerella vaginalis
Subsystem of 2702.434 (emmamglass/bacterialvaginosis_interactions), a genome-scale metabolic model of Gardnerella vaginalis. It holds 9 reactions and 10 genes.
The model file names no subsystems; reactions are grouped by the subsystem or pathway that their identifiers have in BiGG, VMH, KEGG or MetaCyc, so a group may be only a fragment of its pathway.
The model names genes by KEGG entries, such as paa:Paes_1535. These are probably homologs, not this organism's own genes.

reaction | equation | compartment | EC | gene rule | PMID
3-vinylbacteriochlorophyllide-a:ferredoxin oxidoreductase | Chlorophyllide + 2 H+ + Reducedferredoxin ⇌ 2-deacetyl-2-vinyl bacteriochlorophyllide a + Oxidizedferredoxin | cytosol | - | paa:Paes_1535 | -
3-hydroxyethylbacteriochlorophyllide-a:ferredoxin oxidoreductase | 2-devinyl-2-hydroxyethylchlorophyllide a + 2 H+ + Reducedferredoxin ⇌ 3-Hydroxyethylbacteriochlorophyllide a + Oxidizedferredoxin | cytosol | - | paa:Paes_1535 | -
Magnesium-protoporphyrin IX chelatase | Mg + Protoporphyrin + H2O + ATP ⇌ Mg-protoporphyrin IX + ADP + Phosphate + 3 H+ | cytosol | 6.6.1.1 | mka:MK0192 or ssan:NX02_18490 | -
(S)-4-Amino-5-oxopentanoate 4,5-aminomutase | L-Glutamate1-semialdehyde ⇌ 5-Aminolevulinate | cytosol | 5.4.3.8 | ckp:ckrop_1905 | -
Coproporphyrinogen-Iii:S-Adenosyl-L-Methionine Oxidoreductase(Decarboxylating) | CoproporphyrinogenIII + 2 S-Adenosyl-L-methionine ⇌ 2 L-Methionine + ProtoporphyrinogenIX + 2 5'-Deoxyadenosine + 2 CO2 | cytosol | 1.3.98.3, 1.3.99.22 | dfo:Dform_00671 | -
adenosylcobyric acid synthase (glutamine-hydrolysing) | Adenosyl cobyrinate diamide + 4 H2O + 4 ATP + 4 L-Glutamine ⇌ Adenosylcobyric acid + 4 ADP + 4 Phosphate + 4 L-Glutamate + 4 H+ | cytosol | 6.3.5.10 | dor:Desor_2793 | -
S-Adenosyl-L-Methionine:Cobalt-Precorrin-5B (C1)-Methyltransferase | Cobalt-precorrin 5B + S-Adenosyl-L-methionine ⇌ Cobalt-precorrin 6 + S-Adenosyl-homocysteine + H+ | cytosol | 2.1.1.195 | pth:PTH_0951 or fpra:CG447_11805 | -
CobT | Dimethylbenzimidazole + Nicotinate ribonucleotide ⇌ alpha-Ribazole 5'-phosphate + H+ + Niacin | cytosol | 2.4.2.21 | bpsa:BBU_1201 | -
Anaerobic Cobalt Chelatase | Co2+ + Sirohydrochlorin ⇌ Cobalt-precorrin 2 + 2 H+ | cytosol | 4.99.1.3 | kal:KALB_1452 | -